One subsystem of Path2Models BMID000000140315, a genome-scale metabolic model of Buchnera aphidicola subsp. Acyrthosiphon pisum (strain JF98): 41 reactions and 6 genes.
The model assigns no subsystems; reactions are grouped by the KEGG pathway of their KEGG reaction, so a group may be only a fragment of its pathway. Arrows are two-way because the pipeline did not curate directions.

1. R07765, EC 1.3.1.93
   H(+) + NADH(2-) + (2E)-Octadecenoyl-[acp] <=> Octadecanoyl-[acyl-carrier protein] + NAD(+)  (intracellular)
   Genes: CWU_01735

2. Hexadecanoyl-[acyl-carrier protein]:malonyl-CoA C-acyltransferase(decarboxylating, oxoacyl- and enoyl-reducing), EC 1.3.1.9, 2.3.1.86
   H(+) + NADH(2-) + trans-Hexadec-2-enoyl-[acp] <=> NAD(+) + palmitoyl-[acyl-carrier protein]  (intracellular)
   Genes: CWU_01735

3. R07762, EC 2.3.1.179, 2.3.1.199, 2.3.1.41
   CO(2) + 3-Oxostearoyl-[acp] + holo-[acyl-carrier protein] <=> carboxyacetyl-[acyl-carrier protein] + palmitoyl-[acyl-carrier protein]  (intracellular)
   Genes: CWU_00560

4. Hexadecanoyl-[acyl-carrier protein:malonyl-CoA C-acyltransferase(decarboxylating, oxoacyl- and enoyl-reducing and thioester-hydrolysing), EC 1.3.1.10, 2.3.1.85
   H(+) + trans-Hexadec-2-enoyl-[acp] + NADPH <=> NADP(+) + palmitoyl-[acyl-carrier protein]  (intracellular)
   Genes: CWU_01735

5. R07763, EC 1.1.1.100
   H(+) + 3-Oxostearoyl-[acp] + NADPH <=> 3-Hydroxyoctadecanoyl-[acp] + NADP(+)  (intracellular)
   Genes: CWU_02285

6. R07764, EC 4.2.1.134
   H2O + (2E)-Octadecenoyl-[acp] <=> 3-Hydroxyoctadecanoyl-[acp]  (intracellular)
   Genes: CWU_01570

7. (3R)-3-Hydroxypalmitoyl-[acyl-carrier-protein]:NADP+ oxidoreductase, EC 1.1.1.100, 2.3.1.85, 2.3.1.86
   H(+) + 3-oxopalmitoyl-[acyl-carrier protein] + NADPH <=> (3R)-3-Hydroxypalmitoyl-[acyl-carrier protein] + NADP(+)  (intracellular)
   Genes: CWU_02285

8. (3R)-3-Hydroxypalmitoyl-[acyl-carrier-protein] hydro-lyase, EC 2.3.1.85, 2.3.1.86, 4.2.1.59, 4.2.1.61
   H2O + trans-Hexadec-2-enoyl-[acp] <=> (3R)-3-Hydroxypalmitoyl-[acyl-carrier protein]  (intracellular)
   Genes: CWU_01570

9. (3R)-3-Hydroxytetradecanoyl-[acyl-carrier-protein]:NADP+ oxidoreductase, EC 1.1.1.100, 2.3.1.85, 2.3.1.86
   H(+) + 3-Oxotetradecanoyl-[acp] + NADPH <=> (3R)-3-Hydroxytetradecanoyl-[acyl-carrier protein] + NADP(+)  (intracellular)
   Genes: CWU_02285

10. (3R)-3-Hydroxypalmitoyl-[acyl-carrier-protein] hydro-lyase, EC 2.3.1.85, 2.3.1.86, 4.2.1.59, 4.2.1.61
   H2O + trans-Tetradec-2-enoyl-[acp] <=> (3R)-3-Hydroxytetradecanoyl-[acyl-carrier protein]  (intracellular)
   Genes: CWU_01570

11. (3R)-3-Hydroxydodecanoyl-[acyl-carrier-protein]:NADP+ oxidoreductase, EC 1.1.1.100, 2.3.1.85, 2.3.1.86
   H(+) + 3-Oxododecanoyl-[acp] + NADPH <=> (R)-3-Hydroxydodecanoyl-[acp] + NADP(+)  (intracellular)
   Genes: CWU_02285

12. (3R)-3-Hydroxybutanoyl-[acyl-carrier-protein] hydro-lyase, EC 2.3.1.85, 2.3.1.86, 4.2.1.58, 4.2.1.59, 4.2.1.60, 4.2.1.61
   H2O + trans-Dodec-2-enoyl-[acp] <=> (R)-3-Hydroxydodecanoyl-[acp]  (intracellular)
   Genes: CWU_01570

13. (3R)-3-Hydroxydecanoyl-[acyl-carrier-protein]:NADP+ oxidoreductase, EC 1.1.1.100, 2.3.1.85, 2.3.1.86
   H(+) + 3-Oxodecanoyl-[acp] + NADPH <=> (3R)-3-Hydroxydecanoyl-[acyl-carrier protein] + NADP(+)  (intracellular)
   Genes: CWU_02285

14. (3R)-3-Hydroxybutanoyl-[acyl-carrier-protein] hydro-lyase, EC 2.3.1.85, 2.3.1.86, 4.2.1.58, 4.2.1.59, 4.2.1.60, 4.2.1.61
   H2O + trans-Dec-2-enoyl-[acp] <=> (3R)-3-Hydroxydecanoyl-[acyl-carrier protein]  (intracellular)
   Genes: CWU_01570

15. (3R)-3-Hydroxyoctanoyl-[acyl-carrier-protein]:NADP+ oxidoreductase, EC 1.1.1.100, 2.3.1.85, 2.3.1.86
   H(+) + 3-Oxooctanoyl-[acp] + NADPH <=> (3R)-3-Hydroxyoctanoyl-[acyl-carrier protein] + NADP(+)  (intracellular)
   Genes: CWU_02285

16. (3R)-3-Hydroxybutanoyl-[acyl-carrier-protein] hydro-lyase, EC 2.3.1.85, 2.3.1.86, 4.2.1.58, 4.2.1.59, 4.2.1.61
   H2O + trans-Oct-2-enoyl-[acp] <=> (3R)-3-Hydroxyoctanoyl-[acyl-carrier protein]  (intracellular)
   Genes: CWU_01570

17. (3R)-3-Hydroxyhexanoyl-[acyl-carrier-protein]:NADP+ oxidoreductase, EC 1.1.1.100, 2.3.1.85, 2.3.1.86
   H(+) + 3-Oxohexanoyl-[acp] + NADPH <=> (R)-3-Hydroxyhexanoyl-[acp] + NADP(+)  (intracellular)
   Genes: CWU_02285

18. (3R)-3-Hydroxybutanoyl-[acyl-carrier-protein] hydro-lyase, EC 2.3.1.85, 2.3.1.86, 4.2.1.58, 4.2.1.59
   H2O + trans-Hex-2-enoyl-[acp] <=> (R)-3-Hydroxyhexanoyl-[acp]  (intracellular)
   Genes: CWU_01570

19. (3R)-3-Hydroxybutanoyl-[acyl-carrier protein]:NADP+ oxidoreductase, EC 1.1.1.100, 2.3.1.85, 2.3.1.86
   H(+) + acetoacetyl-[acyl-carrier protein] + NADPH <=> NADP(+) + (3R)-3-Hydroxybutanoyl-[acyl-carrier protein]  (intracellular)
   Genes: CWU_02285

20. (3R)-3-Hydroxybutanoyl-[acyl-carrier-protein] hydro-lyase, EC 4.2.1.58, 4.2.1.59
   H2O + But-2-enoyl-[acyl-carrier protein] <=> (3R)-3-Hydroxybutanoyl-[acyl-carrier protein]  (intracellular)
   Genes: CWU_01570

21. Tetradecanoyl-[acyl-carrier protein]:malonyl-CoA C-acyltransferase(decarboxylating, oxoacyl- and enoyl-reducing and thioester-hydrolysing), EC 1.3.1.10, 2.3.1.85
   H(+) + trans-Tetradec-2-enoyl-[acp] + NADPH <=> NADP(+) + myristoyl-[acyl-carrier protein]  (intracellular)
   Genes: CWU_01735

22. Tetradecanoyl-[acyl-carrier protein]:malonyl-[acyl-carrier-protein] C-acyltransferase (decarboxylating), EC 2.3.1.179, 2.3.1.180, 2.3.1.41, 2.3.1.85, 2.3.1.86
   CO(2) + 3-oxopalmitoyl-[acyl-carrier protein] + holo-[acyl-carrier protein] <=> carboxyacetyl-[acyl-carrier protein] + myristoyl-[acyl-carrier protein]  (intracellular)
   Genes: CWU_00560

23. dodecanoyl-[acyl-carrier-protein]:malonyl-[acyl-carrier-protein] C-acyltransferase (decarboxylating), EC 2.3.1.179, 2.3.1.180, 2.3.1.41, 2.3.1.85, 2.3.1.86
   CO(2) + 3-Oxotetradecanoyl-[acp] + holo-[acyl-carrier protein] <=> carboxyacetyl-[acyl-carrier protein] + a dodecanoyl-[acp]  (intracellular)
   Genes: CWU_00560

24. Dodecanoyl-[acyl-carrier protein]:malonyl-CoA C-acyltransferase(decarboxylating, oxoacyl- and enoyl-reducing), EC 1.3.1.9, 2.3.1.86
   H(+) + NADH(2-) + trans-Dodec-2-enoyl-[acp] <=> a dodecanoyl-[acp] + NAD(+)  (intracellular)
   Genes: CWU_01735

25. Dodecanoyl-[acyl-carrier protein]: malonyl-CoA C-acyltransferase(decarboxylating, oxoacyl- and enoyl-reducing and thioester-hydrolysing), EC 1.3.1.10, 2.3.1.85
   H(+) + trans-Dodec-2-enoyl-[acp] + NADPH <=> NADP(+) + a dodecanoyl-[acp]  (intracellular)
   Genes: CWU_01735

26. Decanoyl-[acyl-carrier protein]:malonyl-CoA C-acyltransferase(decarboxylating, oxoacyl- and enoyl-reducing and thioester-hydrolysing), EC 1.3.1.10, 2.3.1.85
   H(+) + trans-Dec-2-enoyl-[acp] + NADPH <=> decanoyl-[acyl-carrier protein] + NADP(+)  (intracellular)
   Genes: CWU_01735

27. Decanoyl-[acyl-carrier protein]:malonyl-[acyl-carrier-protein] C-acyltransferase (decarboxylating), EC 2.3.1.179, 2.3.1.180, 2.3.1.41, 2.3.1.85, 2.3.1.86
   CO(2) + 3-Oxododecanoyl-[acp] + holo-[acyl-carrier protein] <=> decanoyl-[acyl-carrier protein] + carboxyacetyl-[acyl-carrier protein]  (intracellular)
   Genes: CWU_00560

28. Decanoyl-[acyl-carrier protein]:malonyl-CoA C-acyltransferase(decarboxylating, oxoacyl- and enoyl-reducing), EC 1.3.1.9, 2.3.1.86
   H(+) + NADH(2-) + trans-Dec-2-enoyl-[acp] <=> decanoyl-[acyl-carrier protein] + NAD(+)  (intracellular)
   Genes: CWU_01735

29. Tetradecanoyl-[acyl-carrier protein]:malonyl-CoA C-acyltransferase(decarboxylating, oxoacyl- and enoyl-reducing), EC 1.3.1.9, 2.3.1.86
   H(+) + NADH(2-) + trans-Tetradec-2-enoyl-[acp] <=> myristoyl-[acyl-carrier protein] + NAD(+)  (intracellular)
   Genes: CWU_01735

30. Octanoyl-[acyl-carrier protein]:malonyl-CoA C-acyltransferase(decarboxylating, oxoacyl- and enoyl-reducing), EC 1.3.1.9, 2.3.1.86
   H(+) + NADH(2-) + trans-Oct-2-enoyl-[acp] <=> NAD(+) + octanoyl-[acyl-carrier protein]  (intracellular)
   Genes: CWU_01735

31. Hexanoyl-[acyl-carrier protein]:malonyl-CoA C-acyltransferase(decarboxylating, oxoacyl- and enoyl-reducing), EC 1.3.1.9, 2.3.1.86
   H(+) + NADH(2-) + trans-Hex-2-enoyl-[acp] <=> Hexanoyl-[acp] + NAD(+)  (intracellular)
   Genes: CWU_01735

32. hexanoyl-[acyl-carrier protein]:malonyl-[acyl-carrier-protein] C-acyltransferase (decarboxylating), EC 2.3.1.179, 2.3.1.180, 2.3.1.41, 2.3.1.85, 2.3.1.86
   CO(2) + 3-Oxooctanoyl-[acp] + holo-[acyl-carrier protein] <=> carboxyacetyl-[acyl-carrier protein] + Hexanoyl-[acp]  (intracellular)
   Genes: CWU_00560

33. Hexanoyl-[acyl-carrier protein]:oxoacyl- and enoyl-reducing and thioester-hydrolysing), EC 1.3.1.10, 2.3.1.85
   H(+) + trans-Hex-2-enoyl-[acp] + NADPH <=> Hexanoyl-[acp] + NADP(+)  (intracellular)
   Genes: CWU_01735

34. Octanoyl-[acyl-carrier protein]:malonyl-CoA C-acyltransferase(decarboxylating, oxoacyl- and enoyl-reducing and thioester-hydrolysing), EC 1.3.1.10, 2.3.1.85
   H(+) + trans-Oct-2-enoyl-[acp] + NADPH <=> NADP(+) + octanoyl-[acyl-carrier protein]  (intracellular)
   Genes: CWU_01735

35. Butyryl-[acyl-carrier protein]:malonyl-CoA C-acyltransferase(decarboxylating, oxoacyl- and enoyl-reducing and thioester-hydrolysing), EC 1.3.1.10
   H(+) + But-2-enoyl-[acyl-carrier protein] + NADPH <=> Butyryl-[acp] + NADP(+)  (intracellular)
   Genes: CWU_01735

36. butyryl-[acyl-carrier protein]:malonyl-[acyl-carrier-protein] C-acyltransferase (decarboxylating), EC 2.3.1.179, 2.3.1.180, 2.3.1.41, 2.3.1.85, 2.3.1.86
   CO(2) + 3-Oxohexanoyl-[acp] + holo-[acyl-carrier protein] <=> carboxyacetyl-[acyl-carrier protein] + Butyryl-[acp]  (intracellular)
   Genes: CWU_00560

37. Butyryl-[acyl-carrier protein]:malonyl-CoA C-acyltransferase(decarboxylating, oxoacyl- and enoyl-reducing), EC 1.3.1.9, 2.3.1.86
   H(+) + NADH(2-) + But-2-enoyl-[acyl-carrier protein] <=> Butyryl-[acp] + NAD(+)  (intracellular)
   Genes: CWU_01735

38. Octanoyl-[acyl-carrier protein]:malonyl-[acyl-carrier-protein] C-acyltransferase (decarboxylating), EC 2.3.1.179, 2.3.1.180, 2.3.1.41, 2.3.1.85, 2.3.1.86
   CO(2) + 3-Oxodecanoyl-[acp] + holo-[acyl-carrier protein] <=> carboxyacetyl-[acyl-carrier protein] + octanoyl-[acyl-carrier protein]  (intracellular)
   Genes: CWU_00560

39. Malonyl-CoA:[acyl-carrier-protein] S-malonyltransferase, EC 2.3.1.0, 2.3.1.39, 2.3.1.85, 2.3.1.86
   CoA + carboxyacetyl-[acyl-carrier protein] <=> malonyl-CoA(5-) + holo-[acyl-carrier protein]  (intracellular)
   Genes: CWU_02275

40. Acyl-[acyl-carrier-protein]:malonyl-[acyl-carrier-protein] C-acyltransferase (decarboxylating), EC 2.3.1.179, 2.3.1.180, 2.3.1.41, 2.3.1.85, 2.3.1.86
   acetyl-[acyl-carrier protein] + carboxyacetyl-[acyl-carrier protein] <=> acetoacetyl-[acyl-carrier protein] + CO(2) + holo-[acyl-carrier protein]  (intracellular)
   Genes: CWU_00560

41. acetyl-CoA:[acyl-carrier-protein] S-acetyltransferase, EC 2.3.1.179, 2.3.1.180, 2.3.1.38, 2.3.1.41, 2.3.1.85, 2.3.1.86
   CoA + acetyl-[acyl-carrier protein] <=> acetyl-CoA(4-) + holo-[acyl-carrier protein]  (intracellular)
   Genes: MetaCyc_MONOMER_6025

Subsystem: Fatty acid biosynthesis